SRR9220692.asm1 (Gibbons-Lab/2021_microbiome_course_data): Glycine and Serine Metabolism
Organism: an organism or community that the file does not name
11 reactions and 15 genes.
The model file names no subsystems; reactions are grouped by the subsystem or pathway that their identifiers have in BiGG, VMH, KEGG or MetaCyc, so a group may be only a fragment of its pathway.

1. (S)-alpha-hydroxyglutarate dehydrogenase, EC 1.1.1.272, 1.1.1.399
   (S)-2-Hydroxyglutarate + NAD+ <-> 2-Oxoglutarate + H+ + NADH  (cytosol)
   Genes: k141_13_139

2. Glycerate kinase, EC 2.7.1.165, 2.7.1.31
   ATP + (R)-Glycerate -> D-Glycerate 2-phosphate + ADP + H+  (cytosol)
   Genes: k141_6_36

3. Homoserine dehydrogenase  NADH   irreversible, EC 1.1.1.3
   L-Aspartate 4-semialdehyde + H+ + NADH -> L-Homoserine + NAD+  (cytosol)
   Genes: k141_23_61

4. Phosphoglycerate dehydrogenase, EC 1.1.1.95
   3-Phospho-D-glycerate + NAD+ -> 3-Phosphohydroxypyruvate + H+ + NADH  (cytosol)
   Genes: k141_13_139 or k141_17_249 or k141_18_205

5. Phosphoserine transaminase, EC 2.6.1.52
   3-Phosphohydroxypyruvate + L-Glutamate -> 2-Oxoglutarate + O-Phospho-L-serine  (cytosol)
   Genes: k141_17_329

6. Phosphoserine phosphatase (L-serine), EC 3.1.3.3
   H2O + O-Phospho-L-serine -> Phosphate + L-Serine  (cytosol)
   Genes: k141_14_2 or k141_19_90 or (k141_15_57 and k141_19_90)

7. Glycine hydroxymethyltransferase, reversible, EC 2.1.2.1
   L-Serine + 5,6,7,8-Tetrahydrofolate <-> Glycine + H2O + 5,10-Methylenetetrahydrofolate  (cytosol)
   Genes: k141_18_130

8. L-serine deaminase, EC 4.3.1.15, 4.3.1.17, 4.3.1.19
   L-Serine -> Ammonium + Pyruvate  (cytosol)
   Genes: k141_19_209 or k141_4_4

9. Phospho-L-serine phosphatase (periplasmic), EC 3.1.3.3
   H2O + O-Phospho-L-serine -> Phosphate + L-Serine  (periplasm)
   Genes: k141_12_18

10. D-serine deaminase, EC 4.3.1.18
   D-Serine -> Ammonium + Pyruvate  (cytosol)
   Genes: k141_19_209

11. L-threonine dehydrogenase, EC 1.1.1.103
   NAD+ + L-Threonine -> L-2-Amino-3-oxobutanoate + H+ + NADH  (cytosol)
   Genes: k141_17_349 or k141_18_33

Genes: k141_13_139, k141_18_130, k141_6_36, k141_23_61, k141_17_249, k141_18_205, k141_17_329, k141_14_2, k141_19_90, k141_15_57, k141_12_18, k141_19_209, k141_4_4, k141_17_349, k141_18_33